One subsystem of Path2Models BMID000000140690, a genome-scale metabolic model of Planctomyces limnophilus (strain ATCC 43296 / DSM 3776 / IFAM 1008 / 290): 15 reactions and 10 genes.
The model assigns no subsystems; reactions are grouped by the KEGG pathway of their KEGG reaction, so a group may be only a fragment of its pathway. Arrows are two-way because the pipeline did not curate directions.

- H(+) + hydrogen peroxide + Iminoaspartate <-> dioxygen + L-aspartate(1-) in the intracellular. L-aspartate:oxygen oxidoreductase (EC 1.4.3.16), encoded by Plim_1270. KEGG R00481.
- H(+) + H(+) + Iminoaspartate + NADPH <-> L-aspartate(1-) + NADP(+) in the intracellular. L-aspartate:NADP+ oxidoreductase (deaminating) (EC 1.4.1.21), encoded by Plim_1270. KEGG R07407.
- H(+) + H(+) + NADH(2-) + Iminoaspartate <-> L-aspartate(1-) + NAD(+) in the intracellular. L-aspartate:NAD+ oxidoreductase (deaminating) (EC 1.4.1.21), encoded by Plim_1270. KEGG R07410.
- H2O + ATP + deamido-NAD(2-) + L-glutamine zwitterion <-> H(+) + diphosphate(3-) + AMP + NAD(+) + L-glutamate in the intracellular. Deamido-NAD+:L-glutamine amido-ligase (AMP-forming) (EC 6.3.1.5, 6.3.5.1), encoded by Plim_3277. KEGG R00257.
- H(+) + ATP + beta-nicotinamide D-ribonucleotide <-> diphosphate(3-) + NAD(+) in the intracellular. ATP:nicotinamide-nucleotide adenylyltransferase (EC 2.7.7.1, 2.7.7.18), encoded by Plim_0081. KEGG R00137.
- H(+) + NADP(+) + ADP <-> ATP + NAD(+) in the intracellular. ATP:NAD+ 2'-phosphotransferase (EC 2.7.1.23), encoded by Plim_1521 or Plim_3567. KEGG R00104.
- NADPH + NAD(+) <-> NADH(2-) + NADP(+) in the intracellular. NADPH:NAD+ oxidoreductase (EC 1.6.1.1, 1.6.1.2), encoded by Plim_3567 or Plim_1521. KEGG R00112.
- H(+) + diphosphate(3-) + AMP + NAD(+) <-> NH4(+) + ATP + deamido-NAD(2-) in the intracellular. deamido-NAD+:ammonia ligase (AMP-forming) (EC 6.3.1.5, 6.3.5.1), encoded by Plim_3277. KEGG R00189.
- H(+) + nicotinate beta-D-ribonucleotide + ATP <-> diphosphate(3-) + deamido-NAD(2-) in the intracellular. ATP:nicotinamide-nucleotide adenylyltransferase (EC 2.7.7.1, 2.7.7.18), encoded by Plim_0081. KEGG R03005.
- 2 H(+) + 5-phosphoribosyl diphosphate + quinolinate(2-) <-> diphosphate(3-) + CO(2) + nicotinate beta-D-ribonucleotide in the intracellular. Nicotinate-nucleotide:pyrophosphate phosphoribosyltransferase (carboxylating) (EC 2.4.2.19), encoded by Plim_0194. KEGG R03348.
- nicotinate beta-D-ribonucleotide + H2O <-> beta-D-ribosylnicotinate + phosphate in the intracellular. Nicotinate D-ribonucleotide phosphohydrolase (EC 3.1.3.5), encoded by Plim_0157 or Plim_1187. KEGG R03346.
- H(+) + nicotinate + alpha-D-ribose 1-phosphate(2-) <-> beta-D-ribosylnicotinate + phosphate in the intracellular. Nicotinate D-ribonucleoside:orthophosphate ribosyltransferase (EC 2.4.2.1), encoded by Plim_2216. KEGG R02295.
- Iminoaspartate + glycerone phosphate <-> 2 H2O + quinolinate(2-) + phosphate in the intracellular. glycerone phosphate:iminosuccinate alkyltransferase (cyclizing) (EC 2.5.1.72), encoded by Plim_1159. KEGG R04292.
- H2O + beta-nicotinamide D-ribonucleotide <-> beta-nicotinamide D-riboside + phosphate in the intracellular. Nicotinamide ribonucleotide phosphohydrolase (EC 3.1.3.5), encoded by Plim_0157 or Plim_1187. KEGG R02323.
- H(+) + nicotinamide + alpha-D-ribose 1-phosphate(2-) <-> beta-nicotinamide D-riboside + phosphate in the intracellular. N-Ribosylnicotinamide:orthophosphate ribosyltransferase (EC 2.4.2.1), encoded by Plim_2216. KEGG R02294.

Genes: Plim_1270, Plim_1159, Plim_0194, Plim_0157, Plim_1187, Plim_2216, Plim_0081, Plim_3277, Plim_1521, Plim_3567

Subsystem: Nicotinate and nicotinamide metabolism